Glycerolipid metabolism in Bifidobacterium animalis subsp. lactis BLC1
Subsystem of 1075106.4 (emmamglass/ProbioticsAndWomensHealth), a genome-scale metabolic model of Bifidobacterium animalis subsp. lactis BLC1. It holds 7 reactions and 14 genes.
The model file names no subsystems; reactions are grouped by the subsystem or pathway that their identifiers have in BiGG, VMH, KEGG or MetaCyc, so a group may be only a fragment of its pathway.
The model names genes by KEGG entries, such as cdrk:B9W14_02320. These are probably homologs, not this organism's own genes.

- Phosphatidylglycerol + Diglucosyl-diacylglycerol ⇌ Glycerophosphoglycoglycerolipid + 1,2-Diacyl-sn-glycerol in the cytosol. Phosphatidylglycerol:Membrane-Derived-Oligosaccharide-D-Glucose Glycerophosphotransferase (EC 2.7.8.20), encoded by cdrk:B9W14_02320 or orn:DV701_17895.
- ATP + 1,2-Diacyl-sn-glycerol ⇌ 1,2-diacyl-sn-glycerol 3-phosphate + ADP + H+ in the cytosol. ATP:1,2-diacylglycerol 3-phosphotransferase (EC 2.7.1.107), encoded by apr:Apre_0330 or bsca:BBSC_0576.
- UDP-glucose + 1,2-Diacyl-sn-glycerol ⇌ Glcbeta1->3acyl2Gro + UDP in the cytosol. UDPglucose:1,2-diacylglycerol 3-D-glucosyltransferase (EC 2.4.1.157, 2.4.1.336), encoded by bla:BLA_0468.
- Glycerol-3-phosphate + H2O → Glycerol + Phosphate in the cytosol. Sn-Glycerol-3-Phosphate Phosphohydrolase (EC 3.1.3.21), encoded by bla:BLA_1257 or goq:ACH46_11765 or vpn:A21D_00453.
- Glyceride + H2O ⇌ Carboxylic acid + H+ + Glycerol in the cytosol. Monoacylglycerol Acylhydrolase (EC 3.1.1.23, 3.1.1.79), encoded by thb:N186_08475 or srm:SRM_02040.
- NAD + Glycerol ⇌ Glycerone + NADH + H+ in the cytosol. Glycerol:Nad+ 2-Oxidoreductase (EC 1.1.1.6), encoded by dor:Desor_4962.
- 2,3-Di-O-acyl-1-O-(6-O-alpha-D-galactosyl-beta-D-galactosyl)-D- glycerol + H2O ⇌ MGDG + alpha-D-Galactose in the cytosol. Digalactosyl-diacylglycerol galactohydrolase (EC 3.2.1.22), encoded by bla:BLA_1524 or bcho:BcFMB_03150 or bla:BLA_0881.